A KEGG organism pathway
Organism: Actinomyces sp. zg-332 (Prokaryotes > Bacteria > Actinomycetota > Actinomyces)
Genes are placed on KEGG's reference pathway by orthology. The organism may not use every step.

Reaction sequence 1
1) L-Glutamate => gamma-L-Glutamyl-L-cysteine. ATP + L-Glutamate + L-Cysteine <=> ADP + Orthophosphate + gamma-L-Glutamyl-L-cysteine (R00894, EC 6.3.2.2). Catalysed by glutamate---cysteine ligase: gshAB (HCQ94_01230).
2) gamma-L-Glutamyl-L-cysteine => Glutathione. ATP + gamma-L-Glutamyl-L-cysteine + Glycine <=> ADP + Orthophosphate + Glutathione (R00497, EC 6.3.2.3). Catalysed by glutamate---cysteine ligase / glutathione synthase: gshAB.

Further reactions
* Cys-Gly => Glycine + L-Cysteine. Cys-Gly + H2O <=> L-Cysteine + Glycine (R00899, EC 3.4.11.1, 3.4.11.2). Catalysed by leucyl aminopeptidase: HCQ94_04100; aminopeptidase N: pepN (HCQ94_02250), pepN (HCQ94_03075).
* R-S-Cysteinylglycine => S-Substituted L-cysteine + Glycine. R-S-Cysteinylglycine + H2O <=> S-Substituted L-cysteine + Glycine (R04951, EC 3.4.11.1, 3.4.11.2). Catalysed by leucyl aminopeptidase: HCQ94_04100; aminopeptidase N: pepN.
* NADP+ => NADPH. 6-Phospho-D-gluconate + NADP+ <=> D-Ribulose 5-phosphate + CO2 + NADPH + H+ (R01528, EC 1.1.1.44). Catalysed by 6-phosphogluconate dehydrogenase: gndA (HCQ94_05185).

This pathway is Glutathione metabolism - Actinomyces sp. zg-332.
KEGG pathway actm00480
Class: Metabolism > Metabolism of other amino acids
